Model Exported from COBRA Toolbox (emilpaulitz/PCM): MetaCyc:L-tyrosine biosynthesis II
Organism: an organism or community that the file does not name
3 reactions and 2 genes.

- NADP+ + Arogenate -> NADPH + CO2, carbon dioxide + L-Tyrosine in the chloroplast. L-arogenate:NADP+ oxidoreductase (EC 1.3.1.78), encoded by KIW84_041224.
- Chorismate <-> Prephenate in the chloroplast. Chorismate pyruvatemutase (EC 5.4.99.5), no gene assigned.
- Oxaloacetate + Arogenate <-> Aspartate + Prephenate in the chloroplast. L-arogenate:2-oxoglutarate aminotransferase (EC 2.6.1.57, 2.6.1.78), encoded by KIW84_071423. Imported from aragem model, gpr from Uniprot